Reactions with no subsystem in Limosilactobacillus reuteri (part 2 of 2)
Subsystem of Lactobacillus reuteri strain RC-14 (Tjmoutinho/Lactobacillus), a genome-scale metabolic model of Limosilactobacillus reuteri. It holds 278 reactions and 206 genes.

140. ADP:D-fructose-6-phosphate 1-phosphotransferase (rxn04043_c), EC 2.7.1.146
   ADP + D-fructose-6-phosphate <-> AMP + 2 H+ + D-fructose-1,6-bisphosphate  (cytosol)
   Genes: 1598_._370_._peg_._1806 or 1598_._370_._peg_._2006

141. CTP:D-fructose-6-phosphate 1-phosphotransferase (rxn00554_c), EC 2.7.1.11
   CTP + D-fructose-6-phosphate <-> H+ + CDP + D-fructose-1,6-bisphosphate  (cytosol)
   Genes: 1598_._370_._peg_._1809 or 1598_._370_._peg_._1841

142. D-glucose-6-phosphate aldose-ketose-isomerase (rxn00558_c), EC 5.3.1.9
   D-glucose-6-phosphate <-> D-fructose-6-phosphate  (cytosol)
   Genes: 1598_._370_._peg_._1990

143. beta-D-fructose-2,6-bisphosphate 2-phosphohydrolase (rxn00550_c), EC 3.1.3.46
   H2O + D-Fructose 2,6-bisphosphate <-> Phosphate + 2 H+ + D-fructose-6-phosphate  (cytosol)
   Genes: 1598_._370_._peg_._839

144. Maltodextrin glucosidase (maltoheptaose) (rxn08936_c)
   H2O + Maltoheptaose <-> D-Glucose + Maltohexaose  (cytosol)
   Genes: 1598_._370_._peg_._1499

145. Gal-beta1->3GalNAc-beta1->4Gal-beta1->4Glc-beta1->1'Cer galactohydrolase (rxn03462_c), EC 3.2.1.23
   H2O + GA1 <-> Galactose + GA2  (cytosol)
   Genes: 1598_._370_._peg_._1627

146. ATP:nucleoside-phosphate phosphotransferase (rxn05814_c), EC 2.7.4.4
   ATP + Nucleoside phosphate <-> ADP + NDP  (cytosol)
   Genes: 1598_._370_._peg_._1668 or 1598_._370_._peg_._367

147. myristoyl-lipoteichoic acid synthesis (n=24), unlinked, D-alanine substituted (rxn10317_c)
   24 ATP + 24 D-Alanine + Myristoyllipoteichoic acid (n=24), linked, unsubstituted -> 24 PPi + 24 AMP + 50 H+ + Myristoyllipoteichoic acid (n=24), linked, D-alanine substituted  (cytosol)
   Genes: 1598_._370_._peg_._874

148. L-Serine hydro-lyase (adding homocysteine) (rxn00953_c), EC 4.2.1.22
   L-Serine + Homocysteine <-> H2O + Cystathionine  (cytosol)
   Genes: 1598_._370_._peg_._1907 or 1598_._370_._peg_._1907

149. diacylglycerol kinase (n-C14:1) (rxn08296_c), EC 2.7.1.107
   ATP + 1,2-Diacyl-sn-glycerol ditetradec-7-enoyl <-> ADP + 1,2-ditetradec-7-enoyl-sn-glycerol 3-phosphate  (cytosol)
   Genes: 1598_._370_._peg_._1003

150. CDP-diacylglycerol synthetase (n-C14:1) (rxn08308_c), EC 2.7.7.41
   CTP + 1,2-ditetradec-7-enoyl-sn-glycerol 3-phosphate <-> PPi + H+ + CDP-1,2-ditetradec-7-enoylglycerol  (cytosol)
   Genes: 1598_._370_._peg_._1045

151. O3-acetyl-L-serine:thiosulfate 2-amino-2-carboxyethyltransferase (reducing, L-cysteine-forming) (rxn05733_c), EC 2.5.1.47, 2.5.1.49
   H2S2O3 + O-Acetyl-L-serine + trdrd -> Acetate + H+ + Sulfite + L-Cysteine + trdox  (cytosol)
   Genes: 1598_._370_._peg_._2042

152. citrate oxaloacetate-lyase (forming acetate from the pro-S carboxymethyl group of citrate) (rxn00265_c), EC 4.1.3.6
   Citrate <-> Acetate + Oxaloacetate  (cytosol)
   Genes: 1598_._370_._peg_._1875 or 1598_._370_._peg_._1874 or 1598_._370_._peg_._1876

153. NADH dehydrogenase (menaquinone-8 & 0 protons) (rxn08971_c), EC 1.6.5.3
   NADH + H+ + Menaquinone 8 -> NAD + Menaquinol 8  (cytosol)
   Genes: 1598_._370_._peg_._1281

154. quinone reductase (rxn08976_c), EC 1.6.5.2, 1.6.5.3
   NADH + H+ + 2-Demethylmenaquinone 8 -> NAD + 2-Demethylmenaquinol 8  (cytosol)
   Genes: 1598_._370_._peg_._1281

155. rxn03185 (rxn03185_c), EC 2.4.99.8
   CMP-N-acetylneuraminate + GD1a <-> CMP + H+ + GT1b  (cytosol)
   Genes: 1598_._370_._peg_._1673

156. rxn02687 (rxn02687_c), EC 1.1.1.379, 1.2.1.-
   NAD + (R)-Mandelate <-> NADH + H+ + Benzoylformate  (cytosol)
   Genes: 1598_._370_._peg_._176

157. 2-Aryl-2-methylmalonate carboxy-lyase (rxn03509_c), EC 4.1.1.76
   H+ + 2-Aryl-2-methylmalonate <-> CO2 + 2-Arylpropionate  (cytosol)
   Genes: 1598_._370_._peg_._1263 or 1598_._370_._peg_._1264 or 1598_._370_._peg_._1265

158. ATP:sedoheptulose 1-phosphotransferase (rxn02703_c), EC 2.7.1.3
   ATP + Volemulose <-> ADP + Sedoheptulose 1-phosphate  (cytosol)
   Genes: 1598_._370_._peg_._350

159. reduced-riboflavin:NAD+ oxidoreductase (rxn08521_c), EC 1.5.1.30, 1.5.1.41
   NADH + 2 H+ + Riboflavin <-> NAD + Reduced riboflavin  (cytosol)
   Genes: 1598_._370_._peg_._1676

160. 2-Acetolactate carboxy-lyase (rxn02113_c), EC 4.1.1.5
   H+ + ALCTT -> CO2 + ACTN  (cytosol)
   Genes: 1598_._370_._peg_._1550

161. NAD kinase (dTTP) (rxn10060_c), EC 2.7.1.23
   NAD + TTP <-> NADP + H+ + dTDP  (cytosol)
   Genes: 1598_._370_._peg_._1571

162. methionyl aminopeptidase (rxn12638_c)
   H2O + gly-pro-L -> Glycine + L-Proline  (cytosol)
   Genes: 1598_._370_._peg_._31 or 1598_._370_._peg_._1680

163. lactate oxidation (rxn08792_c), EC 1.1.2.3
   L-Lactate + Ubiquinone-8 -> Pyruvate + Ubiquinol-8  (cytosol)
   Genes: 1598_._370_._peg_._1024 or 1598_._370_._peg_._1351 or 1598_._370_._peg_._1793 or 1598_._370_._peg_._1881 or 1598_._370_._peg_._21 or 1598_._370_._peg_._374 or 1598_._370_._peg_._694

164. 2-Acetolactate pyruvate-lyase (carboxylating) (rxn02185_c), EC 2.2.1.6
   TPP + ALCTT <-> Pyruvate + 2-Hydroxyethyl-ThPP  (cytosol)
   Genes: 1598_._370_._peg_._1549

165. isopentadecanoyl-Diacylglycerol kinase (rxn10256_c), EC 2.7.1.107
   ATP + 1,2-Diisopentadecanoyl-sn-glycerol <-> ADP + 1,2-diisopentadecanoyl-sn-glycerol 3-phosphate  (cytosol)
   Genes: 1598_._370_._peg_._1003

166. isopentadecanoyl-phosphatidate cytidylyltransferase (rxn10223_c), EC 2.7.7.41
   CTP + 1,2-diisopentadecanoyl-sn-glycerol 3-phosphate <-> PPi + H+ + CDP-1,2-diisopentadecanoylglycerol  (cytosol)
   Genes: 1598_._370_._peg_._1045

167. Biuret amidohydrolase (rxn03848_c), EC 3.5.1.84
   H2O + H+ + Biuret <-> CO2 + NH3 + Urea  (cytosol)
   Genes: 1598_._370_._peg_._165 or 1598_._370_._peg_._1747

168. diacylglycerol kinase (n-C18:1) (rxn08300_c), EC 2.7.1.107
   ATP + 1,2-Diacyl-sn-glycerol dioctadec-11-enoyl <-> ADP + 1,2-dioctadec-11-enoyl-sn-glycerol 3-phosphate  (cytosol)
   Genes: 1598_._370_._peg_._1003

169. CDP-diacylglycerol synthetase (n-C18:1) (rxn08312_c), EC 2.7.7.41
   CTP + 1,2-dioctadec-11-enoyl-sn-glycerol 3-phosphate <-> PPi + H+ + CDP-1,2-dioctadec-11-enoylglycerol  (cytosol)
   Genes: 1598_._370_._peg_._1045

170. diacylglycerol kinase (n-C16:0) (rxn08297_c), EC 2.7.1.107
   ATP + 1,2-Diacyl-sn-glycerol dihexadecanoyl <-> ADP + 1,2-dihexadecanoyl-sn-glycerol 3-phosphate  (cytosol)
   Genes: 1598_._370_._peg_._1003

171. CDP-diacylglycerol synthetase (n-C16:0) (rxn08309_c), EC 2.7.7.41
   CTP + 1,2-dihexadecanoyl-sn-glycerol 3-phosphate <-> PPi + H+ + CDP-1,2-dihexadecanoylglycerol  (cytosol)
   Genes: 1598_._370_._peg_._1045

172. isopentadecanoyl-lipoteichoic acid synthesis (n=24), unlinked, D-alanine substituted (rxn10322_c)
   24 ATP + 24 D-Alanine + Isopentadecanoyllipoteichoic acid (n=24), linked, unsubstituted -> 24 PPi + 24 AMP + 48 H+ + Isopentadecanoyllipoteichoic acid (n=24), linked, D-alanine substituted  (cytosol)
   Genes: 1598_._370_._peg_._874

173. 14-methyl-trans-pentadec-2-enoyl-ACP:NAD+ oxidoreductase (A-specific) (rxn05450_c), EC 1.3.1.0
   NADH + H+ + 14-methyl-trans-pentadec-2-enoyl-ACP -> NAD + 14-methyl-pentadecanoyl-ACP  (cytosol)
   Genes: 1598_._370_._peg_._1205

174. Undecaprenyl-diphospho-N-acetylmuramoyl-(N-acetylglucosamine)- (rxn03406_c), EC 6.3.1.2
   ATP + NH3 + Undecaprenyl-diphospho-N-acetylmuramoyl-(N-acetylglucosamine)-L-alanyl-D-glutamyl-L-lysyl-D-alanyl-D-alanine -> ADP + Phosphate + H+ + Undecaprenyl-diphospho-N-acetylmuramoyl-(N-acetylglucosamine)-L-alanyl-D-glutaminyl-L-lysyl-D-alanyl-D-alanine  (cytosol)
   Genes: 1598_._370_._peg_._1698

175. 10-methyl-trans-undec-2-enoyl-ACP:NAD+ oxidoreductase (A-specific) (rxn05448_c), EC 1.3.1.0
   NADH + H+ + 10-methyl-trans-undec-2-enoyl-ACP -> NAD + 10-methyl-undecanoyl-ACP  (cytosol)
   Genes: 1598_._370_._peg_._1205

176. 10-methyl-undecanoyl-ACP:malonyl-[acyl-carrier-protein] C-acyltransferase (decarboxylating) (rxn05425_c), EC 2.3.1.0
   Malonyl-acyl-carrierprotein- + 10-methyl-undecanoyl-ACP -> CO2 + ACP + 12-methyl-3-oxo-tridecanoyl-ACP  (cytosol)
   Genes: (1598_._370_._peg_._1194 or 1598_._370_._peg_._1195) and 1598_._370_._peg_._1199

177. 6-methyl-trans-hept-2-enoyl-ACP:NAD+ oxidoreductase (A-specific) (rxn05446_c), EC 1.3.1.0
   NADH + H+ + 6-methyl-trans-hept-2-enoyl-ACP -> NAD + 6-methyl-heptanoyl-ACP  (cytosol)
   Genes: 1598_._370_._peg_._1205

178. 6-methyl-heptanoyl-ACP:malonyl-[acyl-carrier-protein] C-acyltransferase (decarboxylating) (rxn05417_c), EC 2.3.1.0
   Malonyl-acyl-carrierprotein- + 6-methyl-heptanoyl-ACP -> CO2 + ACP + 8-methyl-3-oxo-nonanoyl-ACP  (cytosol)
   Genes: (1598_._370_._peg_._1194 or 1598_._370_._peg_._1195) and 1598_._370_._peg_._1199

179. guanylate kinase (GMP:dATP) (rxn09562_c)
   H+ + dATP + GMP <-> GDP + dADP  (cytosol)
   Genes: 1598_._370_._peg_._1668 or 1598_._370_._peg_._367

180. rxn03282 (rxn03282_c), EC 1.1.1.1
   NAD + 5beta-Cholestane-3alpha,7alpha,26-triol <-> NADH + H+ + 3alpha,7alpha-Dihydroxy-5beta-cholestan-26-al  (cytosol)
   Genes: 1598_._370_._peg_._1887 or 1598_._370_._peg_._224 or 1598_._370_._peg_._535

181. Isomaltose 6-alpha-D-glucanohydrolase (rxn01259_c), EC 3.2.1.10
   H2O + Brachiose -> 2 D-Glucose  (cytosol)
   Genes: 1598_._370_._peg_._1499

182. RNA transcription (rxn13784_c)
   -> RNA transcription  (cytosol)
   Genes: 1598_._370_._peg_._1040 and 1598_._370_._peg_._1650 and 1598_._370_._peg_._443 and 1598_._370_._peg_._540 and 1598_._370_._peg_._541 and 1598_._370_._peg_._577 and 1598_._370_._peg_._792 and 1598_._370_._peg_._793 and 1598_._370_._peg_._997

183. N-Methylhexanamide amidohydrolase (rxn02584_c), EC 3.5.1.39
   H2O + N-Methylhexanamide <-> Methanamine + Hexanoate  (cytosol)
   Genes: 1598_._370_._peg_._1294

184. alpha-D-Hexose 1-phosphate 1,6-phosphomutase (rxn02379_c), EC 5.4.2.2
   alpha-D-Hexose 1-phosphate <-> alpha-D-Hexose 6-phosphate  (cytosol)
   Genes: 1598_._370_._peg_._1087

185. Acetyl-CoA:maltose O-acetyltransferase (rxn01133_c), EC 2.3.1.79
   Acetyl-CoA + Maltose -> CoA + Acetyl-maltose  (cytosol)
   Genes: 1598_._370_._peg_._1251

186. isotetradecanoyl-lipoteichoic acid synthesis (n=24), unlinked, D-alanine substituted (rxn10321_c)
   24 ATP + 24 D-Alanine + Isotetradecanoyllipoteichoic acid (n=24), linked, unsubstituted -> 24 PPi + 24 AMP + 48 H+ + Isotetradecanoyllipoteichoic acid (n=24), linked, D-alanine substituted  (cytosol)
   Genes: 1598_._370_._peg_._874

187. aminopeptidase (rxn12643_c), EC 3.4.13.18
   H2O + Ala-Leu -> L-Alanine + L-Leucine  (cytosol)
   Genes: 1598_._370_._peg_._31 or 1598_._370_._peg_._1680

188. Secondary_alcohol:NAD+ oxidoreductase (rxn05872_c), EC 1.1.1.1
   NAD + Secondary alcohol <-> NADH + H+ + Ketone  (cytosol)
   Genes: 1598_._370_._peg_._1887 or 1598_._370_._peg_._224 or 1598_._370_._peg_._535

189. myristoyl-lipoteichoic acid synthesis (n=24), linked, glucose substituted (rxn10299_c), EC 2.4.1.52
   24 UDP-glucose + Myristoyllipoteichoic acid (n=24), linked, unsubstituted <-> 24 UDP + Myristoyllipoteichoic acid (n=24), linked, glucose substituted  (cytosol)
   Genes: 1598_._370_._peg_._1496

190. Protein biosynthesis (rxn13782_c)
   -> Protein biosynthesis  (cytosol)
   Genes: (1598_._370_._peg_._1475 or 1598_._370_._peg_._564) and (1598_._370_._peg_._1707 or 1598_._370_._peg_._242) and 1598_._370_._peg_._1000 and 1598_._370_._peg_._1012 and 1598_._370_._peg_._1015 and 1598_._370_._peg_._1050 and 1598_._370_._peg_._1093 and 1598_._370_._peg_._1133 and 1598_._370_._peg_._1134 and 1598_._370_._peg_._1271 and 1598_._370_._peg_._1275 and 1598_._370_._peg_._1306 and 1598_._370_._peg_._1384 and 1598_._370_._peg_._1512 and 1598_._370_._peg_._1639 and 1598_._370_._peg_._1645 and 1598_._370_._peg_._1656 and 1598_._370_._peg_._1664 and 1598_._370_._peg_._1682 and 1598_._370_._peg_._1684 and 1598_._370_._peg_._1697 and 1598_._370_._peg_._1719 and 1598_._370_._peg_._1740 and 1598_._370_._peg_._1741 and 1598_._370_._peg_._1752 and 1598_._370_._peg_._1762 and 1598_._370_._peg_._1763 and 1598_._370_._peg_._1791 and 1598_._370_._peg_._1816 and 1598_._370_._peg_._196 and 1598_._370_._peg_._232 and 1598_._370_._peg_._238 and 1598_._370_._peg_._245 and 1598_._370_._peg_._428 and 1598_._370_._peg_._433 and 1598_._370_._peg_._435 and 1598_._370_._peg_._442 and 1598_._370_._peg_._544 and 1598_._370_._peg_._545 and 1598_._370_._peg_._550 and 1598_._370_._peg_._551 and 1598_._370_._peg_._552 and 1598_._370_._peg_._553 and 1598_._370_._peg_._554 and 1598_._370_._peg_._555 and 1598_._370_._peg_._556 and 1598_._370_._peg_._557 and 1598_._370_._peg_._558 and 1598_._370_._peg_._559 and 1598_._370_._peg_._560 and 1598_._370_._peg_._561 and 1598_._370_._peg_._562 and 1598_._370_._peg_._563 and 1598_._370_._peg_._565 and 1598_._370_._peg_._566 and 1598_._370_._peg_._567 and 1598_._370_._peg_._568 and 1598_._370_._peg_._569 and 1598_._370_._peg_._570 and 1598_._370_._peg_._574 and 1598_._370_._peg_._575 and 1598_._370_._peg_._576 and 1598_._370_._peg_._578 and 1598_._370_._peg_._583 and 1598_._370_._peg_._584 and 1598_._370_._peg_._592 and 1598_._370_._peg_._593 and 1598_._370_._peg_._594 and 1598_._370_._peg_._736 and 1598_._370_._peg_._743 and 1598_._370_._peg_._768 and 1598_._370_._peg_._891 and 1598_._370_._peg_._896 and 1598_._370_._peg_._942 and 1598_._370_._peg_._999

191. isohexadecanoyl-Diacylglycerol kinase (rxn10258_c), EC 2.7.1.107
   ATP + 1,2-Diisohexadecanoyl-sn-glycerol <-> ADP + 1,2-diisohexadecanoyl-sn-glycerol 3-phosphate  (cytosol)
   Genes: 1598_._370_._peg_._1003

192. isohexadecanoyl-phosphatidate cytidylyltransferase (rxn10225_c), EC 2.7.7.41
   CTP + 1,2-diisohexadecanoyl-sn-glycerol 3-phosphate <-> PPi + H+ + CDP-1,2-diisohexadecanoylglycerol  (cytosol)
   Genes: 1598_._370_._peg_._1045

193. palmitoyl-lipoteichoic acid synthesis (n=24), unlinked, D-alanine substituted (rxn10316_c)
   24 ATP + 24 D-Alanine + Palmitoyllipoteichoic acid (n=24), linked, unsubstituted -> 24 PPi + 24 AMP + 48 H+ + Palmitoyllipoteichoic acid (n=24), linked, D-alanine substituted  (cytosol)
   Genes: 1598_._370_._peg_._874

194. isohexadecanoyl-lipoteichoic acid synthesis (n=24), unlinked, D-alanine substituted (rxn10324_c)
   24 ATP + 24 D-Alanine + Isohexadecanoyllipoteichoic acid (n=24), linked, unsubstituted -> 24 PPi + 24 AMP + 48 H+ + Isohexadecanoyllipoteichoic acid (n=24), linked, D-alanine substituted  (cytosol)
   Genes: 1598_._370_._peg_._874

195. Maltodextrin glucosidase (dextrin) (rxn09989_c)
   5 H2O + Dextrin -> 6 D-Glucose  (cytosol)
   Genes: 1598_._370_._peg_._1499

196. anteisopentadecanoyl-lipoteichoic acid synthesis (n=24), linked, glucose substituted (rxn10305_c), EC 2.4.1.52
   24 UDP-glucose + Anteisopentadecanoyllipoteichoic acid (n=24), linked, unsubstituted <-> 24 UDP + Anteisopentadecanoyllipoteichoic acid (n=24), linked, glucose substituted  (cytosol)
   Genes: 1598_._370_._peg_._1496

197. UDPglucosamine 4-epimerase (rxn02737_c), EC 5.1.3.16
   UDP-glucosamine <-> UDP-galactosamine  (cytosol)
   Genes: 1598_._370_._peg_._518

198. ATP:erythritol 4-phosphotransferase (rxn01754_c), EC 2.7.1.27
   ATP + Phycite <-> ADP + D-Erythritol 4-phosphate  (cytosol)
   Genes: 1598_._370_._peg_._1447

199. 3-Oxooctodecanoyl-ACP:malonyl-[acyl-carrier-protein] C-acyltransferase (decarboxylating) (rxn05460_c), EC 2.3.1.0
   hexadecanoyl-acp + Malonyl-acyl-carrierprotein- -> CO2 + ACP + 3-Oxooctodecanoyl-ACP  (cytosol)
   Genes: (1598_._370_._peg_._1194 or 1598_._370_._peg_._1195) and 1598_._370_._peg_._1199

200. rxn04132 (rxn04132_c)
   H2O + 5-Hydroxyisourate -> CO2 + H+ + (R)-Allantoin  (cytosol)

201. L-Lactate dehydrogenase (menaquinone) (rxn08793_c), EC 1.1.2.3
   L-Lactate + Menaquinone 8 -> Pyruvate + Menaquinol 8  (cytosol)
   Genes: 1598_._370_._peg_._1024 or 1598_._370_._peg_._1351 or 1598_._370_._peg_._1793 or 1598_._370_._peg_._1881 or 1598_._370_._peg_._21 or 1598_._370_._peg_._374 or 1598_._370_._peg_._694

202. ATP:viomycin O-phosphotransferase (rxn02576_c), EC 2.7.1.103
   ATP + Viomycin <-> ADP + H+ + O-Phosphoviomycin  (cytosol)
   Genes: 1598_._370_._peg_._1003

203. anteisopentadecanoyl-Diacylglycerol kinase (rxn10257_c), EC 2.7.1.107
   ATP + 1,2-Dianteisopentadecanoyl-sn-glycerol <-> ADP + 1,2-dianteisopentadecanoyl-sn-glycerol 3-phosphate  (cytosol)
   Genes: 1598_._370_._peg_._1003

204. anteisopentadecanoyl-phosphatidate cytidylyltransferase (rxn10224_c), EC 2.7.7.41
   CTP + 1,2-dianteisopentadecanoyl-sn-glycerol 3-phosphate <-> PPi + H+ + CDP-1,2-dianteisopentadecanoylglycerol  (cytosol)
   Genes: 1598_._370_._peg_._1045

205. anteisopentadecanoyl-lipoteichoic acid synthesis (n=24), unlinked, D-alanine substituted (rxn10323_c)
   24 ATP + 24 D-Alanine + Anteisopentadecanoyllipoteichoic acid (n=24), linked, unsubstituted -> 24 PPi + 24 AMP + 47 H+ + Anteisopentadecanoyllipoteichoic acid (n=24), linked, D-alanine substituted  (cytosol)
   Genes: 1598_._370_._peg_._874

206. ATP:protein-L-histidine N(pi)-phosphotransferase (rxn06197_c), EC 2.7.13.1
   ATP + Protein histidine <-> ADP + H+ + Protein N-pros-phosphohistidine  (cytosol)
   Genes: 1598_._370_._peg_._1396

207. L-Serine hydro-lyase (adding homocysteine) (rxn03380_c), EC 4.2.1.22
   L-Serine + Selenohomocysteine <-> H2O + Selenocystathionine  (cytosol)
   Genes: 1598_._370_._peg_._1907

208. isotetradecanoyl-lipoteichoic acid synthesis (n=24), linked, glucose substituted (rxn10303_c), EC 2.4.1.52
   24 UDP-glucose + Isotetradecanoyllipoteichoic acid (n=24), linked, unsubstituted <-> 24 UDP + Isotetradecanoyllipoteichoic acid (n=24), linked, glucose substituted  (cytosol)
   Genes: 1598_._370_._peg_._1496

209. GTP:GTP guanylyltransferase (rxn00009_c), EC 2.7.7.45
   2 GTP <-> PPi + H+ + GppppG  (cytosol)
   Genes: 1598_._370_._peg_._1511 or 1598_._370_._peg_._1601 or 1598_._370_._peg_._1836

210. rxn06750 (rxn06750_c), EC 2.4.99.8
   CMP-N-acetylneuraminate + GM2 <-> CMP + H+ + GD2  (cytosol)
   Genes: 1598_._370_._peg_._1673

211. 4-methyl-trans-pent-2-enoyl-ACP:NAD+ oxidoreductase (A-specific) (rxn05445_c), EC 1.3.1.0
   NADH + H+ + 4-methyl-trans-pent-2-enoyl-ACP -> NAD + 4-methyl-pentanoyl-ACP  (cytosol)
   Genes: 1598_._370_._peg_._1205

212. 4-methyl-pentanoyl-ACP:malonyl-[acyl-carrier-protein] C-acyltransferase (decarboxylating) (rxn05413_c), EC 2.3.1.0
   Malonyl-acyl-carrierprotein- + 4-methyl-pentanoyl-ACP -> CO2 + ACP + 6-methyl-3-oxo-heptanoyl-ACP  (cytosol)
   Genes: (1598_._370_._peg_._1194 or 1598_._370_._peg_._1195) and 1598_._370_._peg_._1199

213. 12-methyl-trans-tridec-2-enoyl-ACP:NAD+ oxidoreductase (A-specific) (rxn05449_c), EC 1.3.1.0
   NADH + H+ + 12-methyl-trans-tridec-2-enoyl-ACP -> NAD + 12-methyl-tridecanoyl-ACP  (cytosol)
   Genes: 1598_._370_._peg_._1205

214. 12-methyl-tridecanoyl-ACP:malonyl-[acyl-carrier-protein] C-acyltransferase (decarboxylating) (rxn05429_c), EC 2.3.1.0
   Malonyl-acyl-carrierprotein- + 12-methyl-tridecanoyl-ACP -> CO2 + ACP + 14-methyl-3-oxo-pentadecanoyl-ACP  (cytosol)
   Genes: (1598_._370_._peg_._1194 or 1598_._370_._peg_._1195) and 1598_._370_._peg_._1199

215. [Protein]-L-serine epimerase (rxn06870_c), EC 5.1.1.16
   Protein serine <-> [Protein]-D-serine  (cytosol)
   Genes: 1598_._370_._peg_._1314

216. CMP-N-acetylneuraminate:alpha-N-acetylneuraminyl-2,3-beta-D-galactoside alpha-2,8-N-acetylneuraminyltransferase (rxn06728_c), EC 2.4.99.8
   CMP-N-acetylneuraminate + alpha-N-Acetylneuraminyl-2,3-beta-D-galactosyl-R <-> CMP + H+ + alpha-N-Acetylneuraminyl-2,8-alpha-N-acetylneuraminyl-2,3-beta-D- galactosyl-R  (cytosol)
   Genes: 1598_._370_._peg_._1673

217. isohexadecanoyl-lipoteichoic acid synthesis (n=24), linked, glucose substituted (rxn10306_c), EC 2.4.1.52
   24 UDP-glucose + Isohexadecanoyllipoteichoic acid (n=24), linked, unsubstituted <-> 24 UDP + Isohexadecanoyllipoteichoic acid (n=24), linked, glucose substituted  (cytosol)
   Genes: 1598_._370_._peg_._1496

218. Lysolecithin 2,3-acylmutase (rxn02391_c), EC 5.4.1.1
   3-Lysolecithin <-> 2-Lysolecithin  (cytosol)
   Genes: 1598_._370_._peg_._2001 or 1598_._370_._peg_._719

219. 3-Hydroxy-2-methylpropanoate:NAD+ oxidoreductase (rxn01480_c), EC 1.1.1.31
   NAD + 3-Hydroxyisobutyrate <-> NADH + H+ + 3-Oxo-2-methylpropanoate  (cytosol)
   Genes: 1598_._370_._peg_._1519

220. Dihydrolipoamide:NAD+ oxidoreductase (rxn01241_c), EC 1.8.1.4
   NAD + Dihydrolipoamide <-> NADH + H+ + Lipoamide  (cytosol)
   Genes: 1598_._370_._peg_._161 or 1598_._370_._peg_._401

221. diacylglycerol kinase (n-C12:0) (rxn08294_c), EC 2.7.1.107
   ATP + 1,2-Diacyl-sn-glycerol didodecanoyl <-> ADP + 1,2-didodecanoyl-sn-glycerol 3-phosphate  (cytosol)
   Genes: 1598_._370_._peg_._1003

222. CDP-diacylglycerol synthetase (n-C12:0) (rxn08306_c), EC 2.7.7.41
   CTP + 1,2-didodecanoyl-sn-glycerol 3-phosphate <-> PPi + H+ + CDP-1,2-didodecanoylglycerol  (cytosol)
   Genes: 1598_._370_._peg_._1045

223. glucosyltransferase III (LPS core synthesis) (rxn08620_c)
   UDP-glucose + glucosyl-galactosyl-glucosyl-inner core oligosaccharide lipid A <-> UDP + glucosyl-glucosyl-galactosyl-glucosyl-inner core oligosaccharide lipid A  (cytosol)
   Genes: 1598_._370_._peg_._492

224. 8-methyl-trans-non-2-enoyl-ACP:NAD+ oxidoreductase (A-specific) (rxn05447_c), EC 1.3.1.0
   NADH + H+ + 8-methyl-trans-non-2-enoyl-ACP -> NAD + 8-methyl-nonanoyl-ACP  (cytosol)
   Genes: 1598_._370_._peg_._1205

225. 8-methyl-nonanoyl-ACP:malonyl-[acyl-carrier-protein] C-acyltransferase (decarboxylating) (rxn05421_c), EC 2.3.1.0
   Malonyl-acyl-carrierprotein- + 8-methyl-nonanoyl-ACP -> CO2 + ACP + 10-methyl-3-oxo-undecanoyl-ACP  (cytosol)
   Genes: (1598_._370_._peg_._1194 or 1598_._370_._peg_._1195) and 1598_._370_._peg_._1199

226. Undecaprenyl-diphospho-N-acetylmuramoyl-(N-acetylglucosamine)- (rxn03409_c), EC 6.3.1.2
   ATP + NH3 + Undecaprenyl-diphospho-N-acetylmuramoyl--N-acetylglucosamine-L-ala-D-glu-meso-2-6-diaminopimeloyl-D-ala-D-ala -> ADP + Phosphate + H+ + Undecaprenyl-diphospho-N-acetylmuramoyl-(N-acetylglucosamine)-L-alanyl-D-glutaminyl-meso-2,6-diaminopimeloyl-D-alanyl-D-alanine  (cytosol)
   Genes: 1598_._370_._peg_._1698

227. adenylate kinase (Inorganic triphosphate) (rxn10052_c)
   AMP + Triphosphate <-> ADP + PPi  (cytosol)
   Genes: 1598_._370_._peg_._572

228. rxn04133 (rxn04133_c)
   H2O + 5-Hydroxyisourate -> CO2 + H+ + Allantoin  (cytosol)

229. Acetamide amidohydrolase (rxn00231_c), EC 3.5.1.4
   H2O + Acetamide -> NH3 + Acetate  (cytosol)
   Genes: 1598_._370_._peg_._511

230. hydrogen peroxide reductase (thioredoxin) (rxn09296_c), EC 1.11.1.-
   H2O2 + trdrd -> 2 H2O + trdox  (cytosol)
   Genes: Thioredoxin or Thioredoxin

231. trans-Octodec-2-enoyl-ACP:NAD+ oxidoreductase (A-specific) (rxn05464_c), EC 1.3.1.0
   NADH + H+ + trans-Octodec-2-enoyl-ACP -> NAD + Octodecanoyl-ACP  (cytosol)
   Genes: 1598_._370_._peg_._1205

232. isotetradecanoyl-Diacylglycerol kinase (rxn10255_c), EC 2.7.1.107
   ATP + 1,2-Diisotetradecanoyl-sn-glycerol <-> ADP + 1,2-diisotetradecanoyl-sn-glycerol 3-phosphate  (cytosol)
   Genes: 1598_._370_._peg_._1003

233. isotetradecanoyl-phosphatidate cytidylyltransferase (rxn10222_c), EC 2.7.7.41
   CTP + 1,2-diisotetradecanoyl-sn-glycerol 3-phosphate <-> PPi + H+ + CDP-1,2-diisotetradecanoylglycerol  (cytosol)
   Genes: 1598_._370_._peg_._1045

234. rxn06759 (rxn06759_c), EC 2.4.99.8
   CMP-N-acetylneuraminate + GM1 <-> CMP + H+ + GD1b  (cytosol)
   Genes: 1598_._370_._peg_._1673

235. diacylglycerol kinase (n-C14:0) (rxn08295_c), EC 2.7.1.107
   ATP + 1,2-Diacyl-sn-glycerol ditetradecanoyl <-> ADP + 1,2-ditetradecanoyl-sn-glycerol 3-phosphate  (cytosol)
   Genes: 1598_._370_._peg_._1003

236. CDP-diacylglycerol synthetase (n-C14:0) (rxn08307_c), EC 2.7.7.41
   CTP + 1,2-ditetradecanoyl-sn-glycerol 3-phosphate <-> PPi + H+ + CDP-1,2-ditetradecanoylglycerol  (cytosol)
   Genes: 1598_._370_._peg_._1045

237. 2-dehydropantoate formaldehyde-lyase (3-methyl-2-oxobutanoate-forming) (rxn00905_c), EC 2.1.2.11, 4.1.2.12
   2-Dehydropantoate <-> Formaldehyde + 3-Methyl-2-oxobutanoate  (cytosol)
   Genes: 1598_._370_._peg_._937

238. formaldehyde:NAD+ oxidoreductase (mycothiol-formylating) (rxn03618_c), EC 1.2.1.-, 1.2.1.66
   NAD + Formaldehyde + Mycothiol <-> NADH + H+ + S-Formylmycothiol  (cytosol)
   Genes: 1598_._370_._peg_._176

239. diacylglycerol kinase (n-C16:1) (rxn08298_c), EC 2.7.1.107
   ATP + 1,2-Diacyl-sn-glycerol dihexadec-9-enoyl <-> ADP + 1,2-dihexadec-9-enoyl-sn-glycerol 3-phosphate  (cytosol)
   Genes: 1598_._370_._peg_._1003

240. CDP-diacylglycerol synthetase (n-C16:1) (rxn08310_c), EC 2.7.7.41
   CTP + 1,2-dihexadec-9-enoyl-sn-glycerol 3-phosphate <-> PPi + H+ + CDP-1,2-dihexadec-9-enoylglycerol  (cytosol)
   Genes: 1598_._370_._peg_._1045

241. 2-octaprenyl-6-methoxyphenol hydroxylase (rxn12224_c)
   O2 + 2-Octaprenyl-6-methoxyphenol -> H2O + 2-Octaprenyl-6-methoxy-1,4-benzoquinone  (cytosol)

242. TECA4S (rxn10197_c)
   H2O + 30 UDP-glucose + 30 UDP-N-acetyl-D-galactosamine -> 30 UDP + 30 H+ + 30 UMP + tcam  (cytosol)

243. Lysophospholipase L1 (2-acylglycerophosphoglycerol, n-C18:0) (periplasm) (rxn08815_c), EC 3.1.1.5
   H+ + ocdca + Glycerophosphoglycerol -> H2O + 1-Acyl-sn-glycero-3-phosphoglycerol octadecanoyl  (cytosol)

244. Phospholipase A2 (phosphatidylglycerol, n-C18:0) (periplasm) (rxn09163_c), EC 3.1.1.4
   H+ + ocdca + 1-Acyl-sn-glycero-3-phosphoglycerol octadecanoyl -> H2O + Phosphatidylglycerol dioctadecanoyl  (cytosol)

245. stearoyl-cardiolipin synthase (rxn10336_c)
   2 Phosphatidylglycerol dioctadecanoyl -> Glycerol + Stearoylcardiolipin (B. subtilis)  (cytosol)

246. acyl-CoA dehydrogenase (isovaleryl-CoA) (rxn13659_c), EC 1.3.99.10
   NADH + H+ + Dimethylacryloyl-CoA -> NAD + Isovaleryl-CoA  (cytosol)

247. 2-octaprenylphenol hydroxylase (rxn12225_c)
   O2 + 2 2-Octaprenylphenol -> 2 2-Octaprenyl-6-hydroxyphenol  (cytosol)

248. trans-hexaprenyltranstransferase (rxn03891_c), EC 2.5.1.-, 2.5.1.30
   Isopentenyldiphosphate + all-trans-Hexaprenyl diphosphate -> PPi + H+ + all-trans-Heptaprenyl diphosphate  (cytosol)

249. rxn12008 (rxn12008_c), EC 2.5.1.-
   Isopentenyldiphosphate + all-trans-Heptaprenyl diphosphate -> PPi + H+ + Farnesylfarnesylgeraniol  (cytosol)

250. CDP-glycerol:poly(glycerophosphate) glycerophosphotransferase (rxn10192_c), EC 2.7.8.12
   45 CDPglycerol + N-Acetyl-beta-D-mannosaminyl-1,4-N-acetyl-D- glucosaminyldiphosphoundecaprenol -> 45 CMP + 45 H+ + Prenol-45n teichoic acid  (cytosol)

251. Poly(glycerol-phosphate) alpha-glucosyltransferase (rxn10193_c), EC 2.4.1.52
   45 UDP-glucose + Prenol-45n teichoic acid <-> 45 UDP + Prenol-45n teichoic acid-glucose substituted  (cytosol)
   Genes: 1598_._370_._peg_._1496

252. D-alanine-poly(phosphoribitol) ligase (rxn10191_c), EC 6.1.1.13
   45 ATP + 45 D-Alanine + Prenol-45n teichoic acid -> 45 PPi + 45 AMP + 90 H+ + Prenol-45n teichoic acid-alanine substituted  (cytosol)
   Genes: 1598_._370_._peg_._874 and 1598_._370_._peg_._876 and 1598_._370_._peg_._877

253. Lysophospholipase L2 (2-acylglycerophosphoethanolamine, n-C18:0) (rxn08843_c), EC 3.1.1.5
   H+ + Glycerophosphoethanolamine + ocdca -> H2O + 2-Acyl-sn-glycero-3-phosphoethanolamine (n-C18:0)  (cytosol)

254. Phospholipase A1 (phosphatidylethanolamine, n-C18:0) (periplasm) (rxn09135_c), EC 3.1.1.32
   H+ + ocdca + 2-Acyl-sn-glycero-3-phosphoethanolamine (n-C18:0) -> H2O + phosphatidylethanolamine dioctadecanoyl  (cytosol)

255. isoheptadecanoyl-UDP-glucosyltransferase (monoglucosyl) (rxn10283_c)
   UDP-glucose + 1,2-Diisoheptadecanoyl-sn-glycerol -> UDP + Monoglucosyl-1,2 diisoheptadecanoylglycerol  (cytosol)

256. isoheptadecanoyl-UDP-glucosyltransferase (diglucosyl) (rxn10274_c)
   UDP-glucose + Monoglucosyl-1,2 diisoheptadecanoylglycerol -> UDP + Diglucosyl-1,2 diisoheptadecanoylglycerol  (cytosol)

257. isoheptadecanoyl-lipoteichoic acid synthesis (n=24), linked, unsubstituted (rxn10292_c), EC 2.7.8.12
   24 CDPglycerol + Diglucosyl-1,2 diisoheptadecanoylglycerol -> 24 CMP + 24 H+ + Isoheptadecanoyllipoteichoic acid (n=24), linked, unsubstituted  (cytosol)

258. isoheptadecanoyl-lipoteichoic acid synthesis (n=24), linked, glucose substituted (rxn10301_c), EC 2.4.1.52
   24 UDP-glucose + Isoheptadecanoyllipoteichoic acid (n=24), linked, unsubstituted <-> 24 UDP + Isoheptadecanoyllipoteichoic acid (n=24), linked, glucose substituted  (cytosol)
   Genes: 1598_._370_._peg_._1496

259. isoheptadecanoyl-lipoteichoic acid synthesis (n=24), unlinked, D-alanine substituted (rxn10319_c)
   24 ATP + 24 D-Alanine + Isoheptadecanoyllipoteichoic acid (n=24), linked, unsubstituted -> 24 PPi + 24 AMP + 48 H+ + Isoheptadecanoyllipoteichoic acid (n=24), linked, D-alanine substituted  (cytosol)
   Genes: 1598_._370_._peg_._874

260. isoheptadecanoyl-lipoteichoic acid synthesis (n=24), linked, N-acetylglucosamine substituted (rxn10310_c), EC 2.7.8.-
   24 UDP-N-acetylglucosamine + Isoheptadecanoyllipoteichoic acid (n=24), linked, unsubstituted -> 24 UDP + Isoheptadecanoyllipoteichoic acid (n=24), linked, N-acetyl-D-glucosamine  (cytosol)

261. (S)-2-methylbutanoyl-CoA:oxygen 2,3-oxidoreductase (rxn02268_c), EC 1.3.99.2
   2 H2O + 2 Tiglyl-CoA -> O2 + 2 2-Methylbutyryl-CoA  (cytosol)

262. anteisoheptadecanoyl-UDP-glucosyltransferase (monoglucosyl) (rxn10284_c)
   UDP-glucose + 1,2-Dianteisoheptadecanoyl-sn-glycerol -> UDP + Monoglucosyl-1,2 dianteisoheptadecanoylglycerol  (cytosol)

263. anteisoheptadecanoyl-UDP-glucosyltransferase (diglucosyl) (rxn10275_c)
   UDP-glucose + Monoglucosyl-1,2 dianteisoheptadecanoylglycerol -> UDP + Diglucosyl-1,2 dianteisoheptadecanoylglycerol  (cytosol)

264. anteisoheptadecanoyl-lipoteichoic acid synthesis (n=24), linked, unsubstituted (rxn10293_c), EC 2.7.8.12
   24 CDPglycerol + Diglucosyl-1,2 dianteisoheptadecanoylglycerol -> 24 CMP + 24 H+ + Anteisoheptadecanoyllipoteichoic acid (n=24), linked, unsubstituted  (cytosol)

265. anteisoheptadecanoyl-lipoteichoic acid synthesis (n=24), linked, glucose substituted (rxn10302_c), EC 2.4.1.52
   24 UDP-glucose + Anteisoheptadecanoyllipoteichoic acid (n=24), linked, unsubstituted <-> 24 UDP + Anteisoheptadecanoyllipoteichoic acid (n=24), linked, glucose substituted  (cytosol)
   Genes: 1598_._370_._peg_._1496

266. anteisoheptadecanoyl-lipoteichoic acid synthesis (n=24), unlinked, D-alanine substituted (rxn10320_c)
   24 ATP + 24 D-Alanine + Anteisoheptadecanoyllipoteichoic acid (n=24), linked, unsubstituted -> 24 PPi + 24 AMP + 48 H+ + Anteisoheptadecanoyllipoteichoic acid (n=24), linked, D-alanine substituted  (cytosol)
   Genes: 1598_._370_._peg_._874

267. anteisoheptadecanoyl-lipoteichoic acid synthesis (n=24), linked, N-acetylglucosamine substituted (rxn10311_c), EC 2.7.8.-
   24 UDP-N-acetylglucosamine + Anteisoheptadecanoyllipoteichoic acid (n=24), linked, unsubstituted -> 24 UDP + Anteisoheptadecanoyllipoteichoic acid (n=24), linked, N-acetyl-D-glucosamine  (cytosol)

268. stearoyl-UDP-glucosyltransferase (monoglucosyl) (rxn10282_c)
   UDP-glucose + 1,2-Diacyl-sn-glycerol dioctadecanoyl -> UDP + Monoglucosyl-1,2 distearoylglycerol  (cytosol)

269. stearoyl-UDP-glucosyltransferase (diglucosyl) (rxn10273_c)
   UDP-glucose + Monoglucosyl-1,2 distearoylglycerol -> UDP + Diglucosyl-1,2 distearoylglycerol  (cytosol)

270. stearoyl-lipoteichoic acid synthesis (n=24), linked, unsubstituted (rxn10291_c), EC 2.7.8.12
   24 CDPglycerol + Diglucosyl-1,2 distearoylglycerol -> 24 CMP + 24 H+ + Stearoyllipoteichoic acid (n=24), linked, unsubstituted  (cytosol)

271. stearoyl-lipoteichoic acid synthesis (n=24), linked, glucose substituted (rxn10300_c), EC 2.4.1.52
   24 UDP-glucose + Stearoyllipoteichoic acid (n=24), linked, unsubstituted <-> 24 UDP + Stearoyllipoteichoic acid (n=24), linked, glucose substituted  (cytosol)
   Genes: 1598_._370_._peg_._1496

272. stearoyl-lipoteichoic acid synthesis (n=24), unlinked, D-alanine substituted (rxn10318_c)
   24 ATP + 24 D-Alanine + Stearoyllipoteichoic acid (n=24), linked, unsubstituted -> 24 PPi + 24 AMP + 48 H+ + Stearoyllipoteichoic acid (n=24), linked, D-alanine substituted  (cytosol)
   Genes: 1598_._370_._peg_._874

273. stearoyl-lipoteichoic acid synthesis (n=24), linked, N-acetylglucosamine substituted (rxn10309_c), EC 2.7.8.-
   24 UDP-N-acetylglucosamine + Stearoyllipoteichoic acid (n=24), linked, unsubstituted -> 24 UDP + Stearoyllipoteichoic acid (n=24), linked, N-acetyl-D-glucosamine  (cytosol)

274. biotin-carboxyl-carrier-protein:carbon-dioxide ligase (ADP-forming) (rxn06672_c), EC 6.3.4.14
   ATP + H2CO3 + Holo-[carboxylase] <-> ADP + Phosphate + H+ + Carboxybiotin-carboxyl-carrier protein  (cytosol)
   Genes: 1598_._370_._peg_._1006 and 1598_._370_._peg_._1200 and 1598_._370_._peg_._1202

275. Acetyl-CoA:carbon-dioxide ligase (ADP-forming) (rxn06673_c), EC 6.4.1.2
   Acetyl-CoA + Carboxybiotin-carboxyl-carrier protein -> Malonyl-CoA + Holo-[carboxylase]  (cytosol)
   Genes: 1598_._370_._peg_._1203 and 1598_._370_._peg_._1204

276. S-Adenosyl-L-methionine:unsaturated-phospholipid methyltransferase (methenylating) (rxn06372_c), EC 2.1.1.16
   S-Adenosyl-L-methionine + Phospholipid olefinic fatty acid <-> S-Adenosyl-homocysteine + H+ + Phospholipid methylene fatty acid  (cytosol)
   Genes: 1598_._370_._peg_._1472

277. S-adenosylmethione:2-demthylmenaquinone methyltransferase (menaquinone 7) (rxn13661_c)
   S-Adenosyl-homocysteine + H+ + Menaquinone 7 -> S-Adenosyl-L-methionine + 2dmmq7  (cytosol)

278. 1,4-dihydroxy-2-naphthoate octaprenyltransferase (rxn05267_c)
   NADH + CO2 + PPi + H+ + 2dmmq7 -> NAD + 1-4-Dihydroxy-2-naphthoate + all-trans-Heptaprenyl diphosphate  (cytosol)